Pathway: Ubiquinone and other terpenoid-quinone biosynthesis - Halomonas sp. H10-59
KEGG pathway hahq00130
Organism: Halomonas sp. H10-59 (Prokaryotes > Bacteria > other Gammaproteobacteria > Oceanospirillales)
Genes are placed on KEGG's reference pathway by orthology. The organism may not use every step.
Only part of this genome's gene assignments is listed here.
Class: Metabolism > Metabolism of cofactors and vitamins

Reactions
  Phylloquinone => Phylloquinol. Phylloquinone + NADH + H+ <=> Phylloquinol + NAD+ (R03816, EC 1.6.5.2). Catalysed by NAD(P)H dehydrogenase (quinone): wrbA (NFG57_10090).
  Menaquinone => Menaquinol. Menaquinone + H+ + NADH <=> Menaquinol + NAD+ (R02964, EC 1.6.5.2). Catalysed by NAD(P)H dehydrogenase (quinone): wrbA.
